A KEGG organism pathway
Organism: Vibrio neocaledonicus (Prokaryotes > Bacteria > other Gammaproteobacteria > Vibrio)
Derived from the reference map by orthology, which does not show that the pathway is active here.
Only part of this genome's gene assignments is listed here.

[Reaction sequence 1]
1) Sulfate => Adenylyl sulfate. ATP + Sulfate <=> Diphosphate + Adenylyl sulfate (R00529, EC 2.7.7.4). Catalysed by sulfate adenylyltransferase subunit 1: cysN (D3H41_01460); sulfate adenylyltransferase subunit 2: cysD (D3H41_01455).
2) Adenylyl sulfate => 3'-Phosphoadenylyl sulfate. ATP + Adenylyl sulfate <=> ADP + 3'-Phosphoadenylyl sulfate (R00509, EC 2.7.1.25). Catalysed by adenylylsulfate kinase: cysC (D3H41_01470).
3) 3'-Phosphoadenylyl sulfate => Sulfite. Thioredoxin + 3'-Phosphoadenylyl sulfate <=> Thioredoxin disulfide + Sulfite + Adenosine 3',5'-bisphosphate (R02021, EC 1.8.4.8). Catalysed by phosphoadenosine phosphosulfate reductase: D3H41_14820.
4) Sulfite => Hydrogen sulfide. Hydrogen sulfide + 3 NADP+ + 3 H2O <=> Sulfite + 3 NADPH + 3 H+ (R00858, EC 1.8.1.2). Catalysed by sulfite reductase (NADPH) flavoprotein alpha-component: D3H41_14830; sulfite reductase (NADPH) hemoprotein beta-component: cysI (D3H41_14825).

[Further reactions]
Thiosulfate => Tetrathionate. 2 Thiosulfate + 2 Ferricytochrome c <=> Tetrathionate + 2 Ferrocytochrome c (R00029, EC 1.8.2.2). Catalysed by thiosulfate dehydrogenase: D3H41_11125.
Hydrogen sulfide => L-Cysteine. O-Acetyl-L-serine + Hydrogen sulfide <=> L-Cysteine + Acetate (R00897, EC 2.5.1.47). Catalysed by cysteine synthase: cysK (D3H41_04080), D3H41_04840.
Links Tetrathionate and Thiosulfate. Tetrathionate + 2 e- <=> 2 Thiosulfate (R10150). Catalysed by tetrathionate reductase subunit A: ttrA (D3H41_11115).

This pathway is Sulfur cycle - Vibrio neocaledonicus.
KEGG pathway vnl01320
Class: Pathway map

[Modules complete in this genome]
Cysteine biosynthesis, serine => cysteine (M00021)
Assimilatory sulfate reduction, sulfate => H2S (M00176)
